Zeatin biosynthesis in Staphylococcus pseudintermedius (strain ED99)
Subsystem of Path2Models BMID000000142401, a genome-scale metabolic model of Staphylococcus pseudintermedius (strain ED99). It holds 1 reaction and 1 gene.
The model assigns no subsystems; reactions are grouped by the KEGG pathway of their KEGG reaction, so a group may be only a fragment of its pathway. Arrows are two-way because the pipeline did not curate directions.

reaction | equation | compartment | EC | gene rule | PMID
MNXR59223_i: delta2-isopentenyl-diphosphate:tRNA isopentenyltransferase | Dimethylallyl diphosphate + polynucleotide ⇌ diphosphate(3-) + tRNA containing 6-isopentenyladenosine | intracellular | 2.5.1.75, 2.5.1.8 | SPSE_1471 | -